SRR22360832_bin.28 (ParkinsonLab/Chicken_microbiome): methylglyoxal degradation III
Organism: an organism or community that the file does not name
26 reactions and 2 genes.

- NAD + Glycerol ⇌ H+ + NADH + D-Glyceraldehyde in the cytosol. Glycerol:NAD+ oxidoreductase (EC 1.1.1.1), encoded by k141_153302_8563_7511 or k141_157282_17524_15425.
- NADP + Glycerol ⇌ H+ + NADPH + D-Glyceraldehyde in the cytosol. Glycerol:NADP+ oxidoreductase (EC 1.1.1.21, 1.1.1.139), encoded by k141_153302_8563_7511.
- NADP + Xylitol ⇌ H+ + NADPH + Xylose in the cytosol. Xylitol:NADP+ oxidoreductase (EC 1.1.1.21, 1.1.1.139), encoded by k141_153302_8563_7511.
- NAD + L-Lyxitol ⇌ H+ + NADH + L-Arabinose in the cytosol. L-Arabitol:NAD+ 1-oxidoreductase (EC 1.1.1.21, 1.1.1.139), encoded by k141_153302_8563_7511.
- NADP + L-Lyxitol ⇌ H+ + NADPH + L-Arabinose in the cytosol. L-Arabitol:NADP+ 1-oxidoreductase (EC 1.1.1.21, 1.1.1.139), encoded by k141_153302_8563_7511.
- NADP + Sorbitol ⇌ H+ + D-Glucose + NADPH in the cytosol. D-Glucitol:NADP+ 1-oxidoreductase (EC 1.1.1.21, 1.1.1.139), encoded by k141_153302_8563_7511.
- NADP + 1,2-Propanediol ⇌ H+ + NADPH + Lactaldehyde in the cytosol. Propane-1,2-diol:NAD+ 1-oxidoreductase (EC 1.1.1.21, 1.1.1.139), encoded by k141_153302_8563_7511.
- NAD + Lactaldehyde ⇌ H+ + NADH + 2-Oxopropanal in the cytosol. Lactaldehyde:NAD+ 1-oxidoreductase (EC 1.1.1.21, 1.1.1.139), encoded by k141_153302_8563_7511.
- NAD + D-Lactaldehyde ⇌ H+ + NADH + 2-Oxopropanal in the cytosol. (R)-Lactaldehyde:NAD+ oxidoreductase (EC 1.1.1.21, 1.1.1.139), encoded by k141_153302_8563_7511.
- NAD + L-Lactaldehyde ⇌ H+ + NADH + 2-Oxopropanal in the cytosol. Lactaldehyde:NAD+ 1-oxidoreductase (EC 1.1.1.21, 1.1.1.139), encoded by k141_153302_8563_7511.
- NAD + Alditol ⇌ H+ + NADH + Aldose in the cytosol. Alditol:NAD+ 1-oxidoreductase (EC 1.1.1.21, 1.1.1.139), encoded by k141_153302_8563_7511.
- NADP + Alditol ⇌ H+ + NADPH + Aldose in the cytosol. Alditol:NADP+ 1-oxidoreductase (EC 1.1.1.21, 1.1.1.139), encoded by k141_153302_8563_7511.
- H+ + NADH + Galactose ⇌ NAD + Dulcose in the cytosol. galactitol:NAD+ 1-oxidoreductase (EC 1.1.1.21, 1.1.1.139), encoded by k141_153302_8563_7511.
- H+ + NADPH + Galactose ⇌ NADP + Dulcose in the cytosol. galactitol:NADP+ 1-oxidoreductase (EC 1.1.1.21, 1.1.1.139), encoded by k141_153302_8563_7511.
- H+ + NADH + beta D-Galactose ⇌ NAD + Dulcose in the cytosol. galactitol:NAD+ 1-oxidoreductase (EC 1.1.1.21, 1.1.1.139), encoded by k141_153302_8563_7511.
- H+ + NADH + alpha-D-Galactose ⇌ NAD + Dulcose in the cytosol. galactitol:NAD+ 1-oxidoreductase (EC 1.1.1.21, 1.1.1.139), encoded by k141_153302_8563_7511.
- H+ + NADPH + beta D-Galactose ⇌ NADP + Dulcose in the cytosol. galactitol:NADP+ 1-oxidoreductase (EC 1.1.1.21, 1.1.1.139), encoded by k141_153302_8563_7511.
- H+ + NADPH + alpha-D-Galactose ⇌ NADP + Dulcose in the cytosol. galactitol:NADP+ 1-oxidoreductase (EC 1.1.1.21, 1.1.1.139), encoded by k141_153302_8563_7511.
- NADP + Xylitol ⇌ H+ + NADPH + alpha-D-Xylose in the cytosol. xylitol:NADP+ oxidoreductase (EC 1.1.1.21, 1.1.1.139), encoded by k141_153302_8563_7511.
- NADP + Xylitol ⇌ H+ + NADPH + beta-D-Xylose in the cytosol. xylitol:NADP+ oxidoreductase (EC 1.1.1.21, 1.1.1.139), encoded by k141_153302_8563_7511.
- NAD + L-Lyxitol ⇌ H+ + NADH + beta-L-Arabinose in the cytosol. L-Arabitol:NAD+ 1-oxidoreductase (EC 1.1.1.21, 1.1.1.139), encoded by k141_153302_8563_7511.
- NADP + L-Lyxitol ⇌ H+ + NADPH + beta-L-Arabinose in the cytosol. L-Arabitol:NADP+ 1-oxidoreductase (EC 1.1.1.21, 1.1.1.139), encoded by k141_153302_8563_7511.
- NAD + L-Lyxitol ⇌ H+ + NADH + alpha-L-Arabinose in the cytosol. L-Arabitol:NAD+ 1-oxidoreductase (EC 1.1.1.21, 1.1.1.139), encoded by k141_153302_8563_7511.
- NADP + L-Lyxitol ⇌ H+ + NADPH + alpha-L-Arabinose in the cytosol. L-Arabitol:NADP+ 1-oxidoreductase (EC 1.1.1.21, 1.1.1.139), encoded by k141_153302_8563_7511.
- NADP + (2S)-propane-1,2-diol ⇌ H+ + NADPH + L-Lactaldehyde in the cytosol. Propane-1,2-diol:NAD+ 1-oxidoreductase (EC 1.1.1.21, 1.1.1.139), encoded by k141_153302_8563_7511.
- NADP + (R)-1,2-Propanediol ⇌ H+ + NADPH + D-Lactaldehyde in the cytosol. Propane-1,2-diol:NAD+ 1-oxidoreductase (EC 1.1.1.21, 1.1.1.139), encoded by k141_153302_8563_7511.

Genes: k141_153302_8563_7511, k141_157282_17524_15425